A KEGG organism pathway
Organism: Escherichia coli O6:K15:H31 536 (UPEC) (Prokaryotes > Bacteria > Enterobacteria > Escherichia)
Derived from the reference map by orthology, which does not show that the pathway is active here.

[Genes]
- ECP_2885: single-stranded-DNA-specific exonuclease RecJ [K07462; EC 3.1.-.-]
- ECP_4287: single-strand binding protein [K03111]
- ECP_3901: DNA replication and repair protein RecF [K03629]
- ECP_2567: DNA repair protein RecO [K03584]
- ECP_0533: recombination protein RecR [K06187]
- ECP_2659: RecA protein [K03553]
- ECP_4074: DNA polymerase I [K02335; EC 2.7.7.7]
- ECP_1805: holliday junction DNA helicase RuvA [K03550]
- ECP_1804: holliday junction DNA helicase RuvB [K03551; EC 5.6.2.4]
- ECP_1807: crossover junction endodeoxyribonuclease RuvC [K01159; EC 3.1.21.10]
- ECP_3750: ATP-dependent DNA helicase RecG [K03655; EC 5.6.2.4]
- ECP_2832: exodeoxyribonuclease V beta chain [K03582; EC 3.1.11.5]
- ECP_2834: exodeoxyribonuclease V gamma chain [K03583; EC 3.1.11.5]
- ECP_2831: exodeoxyribonuclease V alpha chain [K03581; EC 3.1.11.5]
- ECP_0192: DNA polymerase III alpha subunit [K02337; EC 2.7.7.7]
- ECP_3902: DNA polymerase III, beta chain [K02338; EC 2.7.7.7]
- ECP_0531: DNA polymerase III subunit tau [K02343; EC 2.7.7.7]
- ECP_0670: DNA polymerase III, delta subunit [K02340; EC 2.7.7.7]
- ECP_1091: DNA polymerase III, delta' subunit [K02341; EC 2.7.7.7]
- ECP_0221: DNA polymerase III, epsilon chain [K02342; EC 2.7.7.7]
- ECP_1786: DNA polymerase III, theta subunit [K02345; EC 2.7.7.7]
- ECP_4508: DNA polymerase III, chi subunit [K02339; EC 2.7.7.7]
- ECP_4755: DNA polymerase III, psi subunit [K02344; EC 2.7.7.7]
- ECP_4144: primosomal protein N' [K04066; EC 5.6.2.4]
- ECP_4446: primosomal replication protein N [K02686]
- ECP_0528: primosomal replication protein N [K04067]
- ECP_4693: primosomal protein I [K02317]

The pathway described above: Homologous recombination - Escherichia coli O6:K15:H31 536 (UPEC)
KEGG pathway ecp03440
Class: Genetic Information Processing > Replication and repair
